Lactobacillus helveticus R0052 (Tjmoutinho/Lactobacillus): Glyoxylate and dicarboxylate metabolism
Organism: Lactobacillus helveticus R0052
6 reactions and 6 genes.
The model file names no subsystems; reactions are grouped by the subsystem or pathway that their identifiers have in BiGG, VMH, KEGG or MetaCyc, so a group may be only a fragment of its pathway.

1. (R)-Glycerate:NAD+ oxidoreductase (rxn01280_c), EC 1.1.1.60
   NAD + Glycerate <-> NADH + H+ + Tartronate semialdehyde  (cytosol)
   Genes: 880633_._7_._peg_._1255 or 880633_._7_._peg_._1255

2. (R)-Glycerate:NADP+ oxidoreductase (rxn01281_c), EC 1.1.1.60
   NADP + Glycerate <-> NADPH + H+ + Tartronate semialdehyde  (cytosol)
   Genes: 880633_._7_._peg_._1255 or 880633_._7_._peg_._1255

3. Glycolate:NADP+ oxidoreductase (rxn00324_c), EC 1.1.1.26, 1.1.1.79
   NADP + Glycolate <-> NADPH + Glyoxalate + H+  (cytosol)
   Genes: 880633_._7_._peg_._1005 and 880633_._7_._peg_._1005

4. Glycolate:NAD+ oxidoreductase (rxn00512_c), EC 1.1.1.26, 1.1.1.29, 1.1.99.14
   NAD + Glycolate <-> NADH + Glyoxalate + H+  (cytosol)
   Genes: (880633_._7_._peg_._1005 and 880633_._7_._peg_._1005) or 880633_._7_._peg_._1005

5. glycine synthase (rxn00908_c), EC 1.4.4.2, 1.8.1.4, 2.1.2.10
   NAD + Glycine + Tetrahydrofolate <-> NADH + CO2 + NH3 + 5-10-Methylenetetrahydrofolate  (cytosol)
   Genes: 880633_._7_._peg_._1746

6. hydroxypyruvate carboxy-lyase (glycolaldehyde-forming) (rxn01014_c), EC 4.1.1.40
   H+ + Hydroxypyruvate <-> CO2 + Glycolaldehyde  (cytosol)
   Genes: 880633_._7_._peg_._1855 or 880633_._7_._peg_._468 or 880633_._7_._peg_._469

Genes: 880633_._7_._peg_._1255, 880633_._7_._peg_._1005, 880633_._7_._peg_._1746, 880633_._7_._peg_._1855, 880633_._7_._peg_._468, 880633_._7_._peg_._469